YT_bin_39_pep (JianfengLiu1/Biohydrogen_GEMs_iMeta): Oxidative Phosphorylation
Organism: an organism or community that the file does not name
10 reactions and 10 genes.
The model file names no subsystems; reactions are grouped by the subsystem or pathway that their identifiers have in BiGG, VMH, KEGG or MetaCyc, so a group may be only a fragment of its pathway.

1. ATP synthase (four protons for one ATP) (periplasm), EC 3.6.3.14
   ADP [cytosol] + 4 H+ [periplasm] + Phosphate [cytosol] ⇌ ATP [cytosol] + H2O [cytosol] + 3 H+ [cytosol]
   Genes: YT_bin_39_GM001292 or (YT_bin_39_GM001291 and YT_bin_39_GM001292)

2. Calcium transport via ABC system, EC 3.6.3.8
   ATP [cytosol] + Calcium [extracellular space] + H2O [cytosol] → ADP [cytosol] + Calcium [cytosol] + H+ [cytosol] + Phosphate [cytosol]
   Genes: YT_bin_39_GM000214

3. Glucose dehydrogenase (ubiquinone-8 as acceptor) (periplasm)
   D-Glucose [periplasm] + H2O [periplasm] + Ubiquinone-8 [cytosol] → D-Gluconate [periplasm] + H+ [periplasm] + Ubiquinol-8 [cytosol]
   Genes: YT_bin_39_GM000359

4. D-lactate dehydrogenase
   D-Lactate + Ubiquinone-8 → Pyruvate + Ubiquinol-8  (cytosol)
   Genes: YT_bin_39_GM000619

5. Polyphosphate kinase
   ATP + Phosphate → ADP + Diphosphate  (cytosol)
   Genes: YT_bin_39_GM000912 or YT_bin_39_GM002131

6. Polyphosphate kinase
   ATP + Diphosphate → ADP + Inorganic triphosphate  (cytosol)
   Genes: YT_bin_39_GM000912 or YT_bin_39_GM002131

7. Succinate dehyrdogenase
   Flavin adenine dinucleotide reduced + Ubiquinone-8 → Flavin adenine dinucleotide oxidized + Ubiquinol-8  (cytosol)
   Genes: YT_bin_39_GM000627

8. Thioredoxin reductase (NADPH), EC 1.6.4.5, 1.8.1.9
   H+ + Nicotinamide adenine dinucleotide phosphate - reduced + Oxidized thioredoxin → Nicotinamide adenine dinucleotide phosphate + Reduced thioredoxin  (cytosol)
   Genes: YT_bin_39_GM000026 or YT_bin_39_GM001157

9. Trithionate Reductase
   Menaquinol 8 [cytosol] + Trithionate [periplasm] → 4 H+ [cytosol] + Menaquinone 8 [cytosol] + Sulfite [periplasm] + Thiosulfate [periplasm]

10. NADH dehydrogenase (menaquinone-8 & 3 protons) (periplasm), EC 1.6.5.3
   4 H+ [cytosol] + Menaquinone 8 [cytosol] + Nicotinamide adenine dinucleotide - reduced [cytosol] → 3 H+ [periplasm] + Menaquinol 8 [cytosol] + Nicotinamide adenine dinucleotide [cytosol]